mandelate degradation I in an organism or community that the file does not name
Subsystem of GCA_000018045.1 (dienerlab/2026_strain_course), a genome-scale metabolic model of an organism or community that the file does not name. It holds 10 reactions and 8 genes.

reaction | equation | compartment | EC | gene rule | PMID
rxn00957_c0: 4-hydroxybenzaldehyde:NAD+ oxidoreductase | H2O + NAD + p-Hydroxybenzaldehyde ⇌ 2 H+ + NADH + 4-Hydroxybenzoate | cytosol | 1.2.1.28 | CP000822_1_1206 or CP000822_1_1231 or CP000822_1_2136 or CP000822_1_3338 or CP000822_1_3857 or CP000822_1_4186 | -
rxn00958_c0: 4-Hydroxybenzaldehyde:NADP+ oxidoreductase | H2O + NADP + p-Hydroxybenzaldehyde ⇌ 2 H+ + NADPH + 4-Hydroxybenzoate | cytosol | 1.2.1.96 | CP000822_1_1206 or CP000822_1_1231 or CP000822_1_1289 or CP000822_1_2136 or CP000822_1_3338 or CP000822_1_3857 or CP000822_1_4186 | -
rxn01032_c0: Benzaldehyde:NAD+ oxidoreductase | H2O + NAD + Benzaldehyde ⇌ 2 H+ + NADH + Benzoate | cytosol | 1.2.1.29 | CP000822_1_1206 or CP000822_1_1231 or CP000822_1_1289 or CP000822_1_2136 or CP000822_1_3338 or CP000822_1_3857 | -
rxn03601_c0: p-Methylbenzaldehyde:NADP+ oxidoreductase | H2O + NADP + p-Tolualdehyde ⇌ 2 H+ + NADPH + Toluate | cytosol | 1.2.1.28 | - | -
rxn12782_c0: Benzaldehyde dehydrogenase | H2O + NAD + p-Tolualdehyde ⇌ 2 H+ + NADH + Toluate | cytosol | 1.2.1.28 | - | -
rxn03934_c0: rxn03934 | H2O + NADP + o-Tolualdehyde ⇌ 2 H+ + NADPH + o-Toluate | cytosol | 1.2.1.28 | - | -
rxn03935_c0: rxn03935 | H2O + NADP + m-Tolualdehyde ⇌ 2 H+ + NADPH + m-toluate | cytosol | 1.2.1.28 | - | -
rxn12781_c0: Benzaldehyde dehydrogenase | H2O + NAD + m-Tolualdehyde ⇌ 2 H+ + NADH + m-toluate | cytosol | 1.2.1.28 | - | -
rxn07479_c0: (S)-2-hydroxy-2-phenylacetate:acceptor 2-oxidoreductase | H+ + FMN + (S)-Mandelate → FMNH2 + Benzoylformate | cytosol | 1.1.99.31 | CP000822_1_4200 | -
rxn07482_c0: 3-hydroxybenzaldehyde:NAD+ oxidoreductase | H2O + NAD + 3-Hydroxybenzaldehyde ⇌ 2 H+ + NADH + 3-Hydroxybenzoate | cytosol | 1.2.1.28 | CP000822_1_1206 or CP000822_1_1231 or CP000822_1_2136 or CP000822_1_3338 or CP000822_1_3857 or CP000822_1_4186 | -

Genes: CP000822_1_1206, CP000822_1_1231, CP000822_1_2136, CP000822_1_3338, CP000822_1_3857, CP000822_1_4186, CP000822_1_1289, CP000822_1_4200